AGORA 1.03 Filifactor alocis ATCC 35896: Pyrimidine synthesis
Organism: Filifactor alocis ATCC 35896
14 reactions and 13 genes.

- 2 ATP + L-glutamine + H2O + Bicarbonate -> 2 ADP + Carbamoyl phosphate + L-glutamate(1-) + 2 H+ + phosphate in the cytosol. Carbamoyl-Phosphate Synthase (Glutamine-Hydrolysing) (EC 6.3.5.5), encoded by g.26890.CDS.889.
- L-aspartate(1-) + Carbamoyl phosphate -> N-Carbamoyl-L-aspartate + H+ + phosphate in the cytosol. aspartate carbamoyltransferase (EC 2.1.3.2), encoded by 546269.3.peg.453.
- (S)-dihydroorotate + H2O <-> N-Carbamoyl-L-aspartate + H+ in the cytosol. Dihydroorotase (EC 3.5.2.3), encoded by 546269.3.peg.452.
- ATP + L-glutamine + H2O + UTP -> ADP + CTP + L-glutamate(1-) + 2 H+ + phosphate in the cytosol. CTP Synthase (Glutamine) (EC 6.3.4.2), encoded by 546269.3.peg.1203.
- (S)-dihydroorotate + Ubiquinone-8 -> Orotate + Ubiquinol-8 in the cytosol. dihydoorotic acid dehydrogenase (quinone8), encoded by 546269.3.peg.449 or 546269.3.peg.450.
- Orotate + 5-Phospho-alpha-D-ribose 1-diphosphate -> Orotidine 5-phosphate + Diphosphate in the cytosol. Orotidine-5-phosphate pyrophosphate phosphoribosyltransferase, encoded by 546269.3.peg.448.
- H+ + Orotidine 5-phosphate -> CO2 + UMP in the cytosol. Orotidine-5-Phosphate Decarboxylase (EC 4.1.1.23), encoded by 546269.3.peg.451.
- (S)-dihydroorotate + Menaquinone 8 -> Menaquinol 8 + Orotate in the cytosol. dihydroorotic acid (menaquinone-8), encoded by 546269.3.peg.449 or 546269.3.peg.450.
- GTP + Thymidine -> dTMP + GDP + H+ in the cytosol. thymidine kinase GTPThymidine, no gene assigned.
- ATP + Uridine -> ADP + H+ + UMP in the cytosol. Uridine Kinase (ATP:Uridine) (EC 2.7.1.213, 2.7.1.48), encoded by g.26890.CDS.550.
- GTP + Uridine -> GDP + H+ + UMP in the cytosol. uridine kinase (GTP:Uridine) (EC 2.7.1.48), encoded by g.26890.CDS.550.
- ITP(3-) + Uridine -> H+ + IDP(3-) + UMP in the cytosol. Urik3 (EC 2.7.1.48), encoded by g.26890.CDS.550.
- dTTP + Uridine -> dTDP + H+ + UMP in the cytosol. uridine kinase (dTTP:Uridine), no gene assigned.
- alpha-D-Ribose 5-phosphate + uracil <-> H2O + Pseudouridine 5-phosphate in the cytosol. yUMP synthetase, encoded by (g.26890.CDS.440 and g.26890.CDS.846) or unknown genes and g.26890.CDS.456 and unknown gene and g.26890.CDS.1232 and unknown gene).